Pathway: Quorum sensing - Synechococcus sp. CBW1107
KEGG pathway sycb02024
Organism: Synechococcus sp. CBW1107 (Prokaryotes > Bacteria > Cyanobacteriota > Synechococcus)
Projected from a reference pathway through KEGG orthologs, so not all of it need apply to this organism.
Only part of this genome's gene assignments is listed here.
Class: Cellular Processes > Cellular community - prokaryotes

## Genes
* secG (I1E95_12410): preprotein translocase subunit SecG [K03075]
